A KEGG organism pathway
Organism: Mesorhizobium sp. Pch-S (Prokaryotes > Bacteria > Alphaproteobacteria > Mesorhizobium)
The steps and any description are KEGG's general ones. This genome's genes are matched to them by orthology.

## Reaction sequence 1
Step 1: Pyruvate + Thiamin diphosphate => 2-(alpha-Hydroxyethyl)thiamine diphosphate. Pyruvate + Thiamin diphosphate <=> 2-(alpha-Hydroxyethyl)thiamine diphosphate + CO2 (R00014, EC 1.2.4.1). Catalysed by pyruvate dehydrogenase E1 component subunit alpha: pdhA (C1M53_27195); pyruvate dehydrogenase E1 component subunit beta: C1M53_27200.
Step 2: 2-(alpha-Hydroxyethyl)thiamine diphosphate + Enzyme N6-(lipoyl)lysine <=> [Dihydrolipoyllysine-residue acetyltransferase] S-acetyldihydrolipoyllysine + Thiamin diphosphate (R03270, EC 1.2.4.1). Catalysed by pyruvate dehydrogenase E1 component subunit alpha: pdhA; pyruvate dehydrogenase E1 component subunit beta: C1M53_27200.
Step 3: [Dihydrolipoyllysine-residue acetyltransferase] S-acetyldihydrolipoyllysine => Acetyl-CoA + Enzyme N6-(dihydrolipoyl)lysine. Acetyl-CoA + Enzyme N6-(dihydrolipoyl)lysine <=> CoA + [Dihydrolipoyllysine-residue acetyltransferase] S-acetyldihydrolipoyllysine (R02569, EC 2.3.1.12). Catalysed by pyruvate dehydrogenase E2 component (dihydrolipoyllysine-residue acetyltransferase): C1M53_03720, C1M53_27205.
- Alternative to steps 1-3: Pyruvate => Acetyl-CoA. Pyruvate + CoA + NAD+ <=> Acetyl-CoA + CO2 + NADH + H+ (R00209, EC 1.2.1.104). Catalysed by pyruvate dehydrogenase E1 component subunit alpha: pdhA; pyruvate dehydrogenase E1 component subunit beta: C1M53_27200; dihydrolipoyl dehydrogenase: lpdA (C1M53_11685), C1M53_11955, lpdA (C1M53_27215); pyruvate dehydrogenase E2 component (dihydrolipoyllysine-residue acetyltransferase): C1M53_03720, C1M53_27205.
Step 4: Enzyme N6-(dihydrolipoyl)lysine <=> Enzyme N6-(lipoyl)lysine. Enzyme N6-(dihydrolipoyl)lysine + NAD+ <=> Enzyme N6-(lipoyl)lysine + NADH + H+ (R07618, EC 1.8.1.4). Catalysed by dihydrolipoyl dehydrogenase: lpdA, C1M53_11955.

## Reaction sequence 2
Step 1: Octanoyl-[acp] => [Lipoyl-carrier protein E2]-N6-octanoyl-L-lysine. Octanoyl-[acp] + Lipoyl-carrier protein E2 <=> [Lipoyl-carrier protein E2]-N6-octanoyl-L-lysine + Acyl-carrier protein (R12427, EC 2.3.1.181). Catalysed by lipoyl(octanoyl) transferase: C1M53_24035.
Step 2: [Lipoyl-carrier protein E2]-N6-octanoyl-L-lysine => Enzyme N6-(dihydrolipoyl)lysine. [Lipoyl-carrier protein E2]-N6-octanoyl-L-lysine + [Fe-S] cluster scaffold protein carrying a [4Fe-4S]2+ cluster + 2 S-Adenosyl-L-methionine + 2 Reduced [2Fe-2S] ferredoxin + 8 H+ <=> Enzyme N6-(dihydrolipoyl)lysine + [Fe-S] cluster scaffold protein + 2 Hydrogen sulfide + 4 Fe2+ + 2 L-Methionine + 2 5'-Deoxyadenosine + 2 Oxidized [2Fe-2S] ferredoxin (R12423, EC 2.8.1.8). Catalysed by lipoyl synthase: lipA (C1M53_27220).
Step 3: From the substrate of step 1: Octanoyl-[acp] => [Glycine cleavage system H]-N6-octanoyl-L-lysine. Octanoyl-[acp] + Glycine cleavage system H <=> [Glycine cleavage system H]-N6-octanoyl-L-lysine + Acyl-carrier protein (R12428, EC 2.3.1.181). Catalysed by lipoyl(octanoyl) transferase: C1M53_24035.
Step 4: [Glycine cleavage system H]-N6-octanoyl-L-lysine => Dihydrolipoylprotein. [Glycine cleavage system H]-N6-octanoyl-L-lysine + [Fe-S] cluster scaffold protein carrying a [4Fe-4S]2+ cluster + 2 S-Adenosyl-L-methionine + 2 Reduced [2Fe-2S] ferredoxin + 8 H+ <=> Dihydrolipoylprotein + [Fe-S] cluster scaffold protein + 2 Hydrogen sulfide + 4 Fe2+ + 2 L-Methionine + 2 5'-Deoxyadenosine + 2 Oxidized [2Fe-2S] ferredoxin (R12424, EC 2.8.1.8). Catalysed by lipoyl synthase: lipA.

## Reaction sequence 3
Step 1: Glycine + Lipoylprotein <=> [Protein]-S8-aminomethyldihydrolipoyllysine + CO2 (R03425, EC 1.4.4.2). Catalysed by glycine cleavage system P protein (glycine dehydrogenase): gcvP (C1M53_25110).
Step 2: [Protein]-S8-aminomethyldihydrolipoyllysine + Tetrahydrofolate <=> Dihydrolipoylprotein + 5,10-Methylenetetrahydrofolate + Ammonia (R04125, EC 2.1.2.10). Catalysed by glycine cleavage system T protein (aminomethyltransferase): C1M53_25120.
Step 3: Dihydrolipoylprotein <=> Lipoylprotein. Dihydrolipoylprotein + NAD+ <=> Lipoylprotein + NADH + H+ (R03815, EC 1.8.1.4). Catalysed by dihydrolipoyl dehydrogenase: lpdA, C1M53_11955.
Step 4: From the substrate of step 2: Glycine + Tetrahydrofolate => Ammonia + 5,10-Methylenetetrahydrofolate. Glycine + Tetrahydrofolate + NAD+ <=> 5,10-Methylenetetrahydrofolate + Ammonia + CO2 + NADH + H+ (R01221, EC 1.4.1.27). Catalysed by glycine cleavage system P protein (glycine dehydrogenase): gcvP; dihydrolipoyl dehydrogenase: lpdA, C1M53_11955; glycine cleavage system T protein (aminomethyltransferase): C1M53_25120; glycine cleavage system H protein: gcvH (C1M53_25115).

## Further reactions
- Links Enzyme N6-(dihydrolipoyl)lysine + 2-Methylpropanoyl-CoA and [Dihydrolipoyllysine-residue (2-methylpropanoyl)transferase] S-(2-methylpropanoyl)dihydrolipoyllysine. 2-Methylpropanoyl-CoA + Enzyme N6-(dihydrolipoyl)lysine <=> CoA + [Dihydrolipoyllysine-residue (2-methylpropanoyl)transferase] S-(2-methylpropanoyl)dihydrolipoyllysine (R02662, EC 2.3.1.168). Catalysed by 2-oxoisovalerate dehydrogenase E2 component (dihydrolipoyl transacylase): C1M53_11680.
- Links Enzyme N6-(dihydrolipoyl)lysine + (S)-2-Methylbutanoyl-CoA and [Dihydrolipoyllysine-residue (2-methylpropanoyl)transferase] S-(2-methylbutanoyl)dihydrolipoyllysine. (S)-2-Methylbutanoyl-CoA + Enzyme N6-(dihydrolipoyl)lysine <=> CoA + [Dihydrolipoyllysine-residue (2-methylpropanoyl)transferase] S-(2-methylbutanoyl)dihydrolipoyllysine (R03174, EC 2.3.1.168). Catalysed by 2-oxoisovalerate dehydrogenase E2 component (dihydrolipoyl transacylase): C1M53_11680.
- Links Enzyme N6-(dihydrolipoyl)lysine + 3-Methylbutanoyl-CoA and [Dihydrolipoyllysine-residue (2-methylpropanoyl)transferase] S-(3-methylbutanoyl)dihydrolipoyllysine. 3-Methylbutanoyl-CoA + Enzyme N6-(dihydrolipoyl)lysine <=> CoA + [Dihydrolipoyllysine-residue (2-methylpropanoyl)transferase] S-(3-methylbutanoyl)dihydrolipoyllysine (R04097, EC 2.3.1.168). Catalysed by 2-oxoisovalerate dehydrogenase E2 component (dihydrolipoyl transacylase): C1M53_11680.
- 2-Oxoglutarate + Thiamin diphosphate => 3-Carboxy-1-hydroxypropyl-ThPP. 2-Oxoglutarate + Thiamin diphosphate <=> 3-Carboxy-1-hydroxypropyl-ThPP + CO2 (R00621, EC 1.2.4.2). Catalysed by 2-oxoglutarate dehydrogenase E1 component: sucA (C1M53_11990).
- 3-Carboxy-1-hydroxypropyl-ThPP + Enzyme N6-(lipoyl)lysine <=> [Dihydrolipoyllysine-residue succinyltransferase] S-succinyldihydrolipoyllysine + Thiamin diphosphate (R03316, EC 1.2.4.2). Catalysed by 2-oxoglutarate dehydrogenase E1 component: sucA.
- Links Thiamin diphosphate + 3-Methyl-2-oxobutanoic acid and 2-Methyl-1-hydroxypropyl-ThPP. 3-Methyl-2-oxobutanoic acid + Thiamin diphosphate <=> 2-Methyl-1-hydroxypropyl-ThPP + CO2 (R07599, EC 1.2.4.4). Catalysed by 2-oxoisovalerate dehydrogenase E1 component subunit alpha: C1M53_11670; 2-oxoisovalerate dehydrogenase E1 component subunit beta: C1M53_11675.
- Links 2-Methyl-1-hydroxypropyl-ThPP + Enzyme N6-(lipoyl)lysine and Thiamin diphosphate + [Dihydrolipoyllysine-residue (2-methylpropanoyl)transferase] S-(2-methylpropanoyl)dihydrolipoyllysine. 2-Methyl-1-hydroxypropyl-ThPP + Enzyme N6-(lipoyl)lysine <=> [Dihydrolipoyllysine-residue (2-methylpropanoyl)transferase] S-(2-methylpropanoyl)dihydrolipoyllysine + Thiamin diphosphate (R07600, EC 1.2.4.4). Catalysed by 2-oxoisovalerate dehydrogenase E1 component subunit alpha: C1M53_11670; 2-oxoisovalerate dehydrogenase E1 component subunit beta: C1M53_11675.
- Links Thiamin diphosphate + 4-Methyl-2-oxopentanoate and 3-Methyl-1-hydroxybutyl-ThPP. 4-Methyl-2-oxopentanoate + Thiamin diphosphate <=> 3-Methyl-1-hydroxybutyl-ThPP + CO2 (R07601, EC 1.2.4.4). Catalysed by 2-oxoisovalerate dehydrogenase E1 component subunit alpha: C1M53_11670; 2-oxoisovalerate dehydrogenase E1 component subunit beta: C1M53_11675.
- Links 3-Methyl-1-hydroxybutyl-ThPP + Enzyme N6-(lipoyl)lysine and Thiamin diphosphate + [Dihydrolipoyllysine-residue (2-methylpropanoyl)transferase] S-(3-methylbutanoyl)dihydrolipoyllysine. 3-Methyl-1-hydroxybutyl-ThPP + Enzyme N6-(lipoyl)lysine <=> [Dihydrolipoyllysine-residue (2-methylpropanoyl)transferase] S-(3-methylbutanoyl)dihydrolipoyllysine + Thiamin diphosphate (R07602, EC 1.2.4.4). Catalysed by 2-oxoisovalerate dehydrogenase E1 component subunit alpha: C1M53_11670; 2-oxoisovalerate dehydrogenase E1 component subunit beta: C1M53_11675.
- Links Thiamin diphosphate + (S)-3-Methyl-2-oxopentanoic acid and 2-Methyl-1-hydroxybutyl-ThPP. (S)-3-Methyl-2-oxopentanoic acid + Thiamin diphosphate <=> 2-Methyl-1-hydroxybutyl-ThPP + CO2 (R07603, EC 1.2.4.4). Catalysed by 2-oxoisovalerate dehydrogenase E1 component subunit alpha: C1M53_11670; 2-oxoisovalerate dehydrogenase E1 component subunit beta: C1M53_11675.
- Links 2-Methyl-1-hydroxybutyl-ThPP + Enzyme N6-(lipoyl)lysine and Thiamin diphosphate + [Dihydrolipoyllysine-residue (2-methylpropanoyl)transferase] S-(2-methylbutanoyl)dihydrolipoyllysine. 2-Methyl-1-hydroxybutyl-ThPP + Enzyme N6-(lipoyl)lysine <=> [Dihydrolipoyllysine-residue (2-methylpropanoyl)transferase] S-(2-methylbutanoyl)dihydrolipoyllysine + Thiamin diphosphate (R07604, EC 1.2.4.4). Catalysed by 2-oxoisovalerate dehydrogenase E1 component subunit alpha: C1M53_11670; 2-oxoisovalerate dehydrogenase E1 component subunit beta: C1M53_11675.
- [Dihydrolipoyllysine-residue succinyltransferase] S-glutaryldihydrolipoyllysine => Enzyme N6-(dihydrolipoyl)lysine + Glutaryl-CoA. Glutaryl-CoA + Enzyme N6-(dihydrolipoyl)lysine <=> CoA + [Dihydrolipoyllysine-residue succinyltransferase] S-glutaryldihydrolipoyllysine (R02571, EC 2.3.1.61). Catalysed by 2-oxoglutarate dehydrogenase E2 component (dihydrolipoamide succinyltransferase): C1M53_11985.
- [Dihydrolipoyllysine-residue succinyltransferase] S-succinyldihydrolipoyllysine => Succinyl-CoA + Enzyme N6-(dihydrolipoyl)lysine. Succinyl-CoA + Enzyme N6-(dihydrolipoyl)lysine <=> CoA + [Dihydrolipoyllysine-residue succinyltransferase] S-succinyldihydrolipoyllysine (R02570, EC 2.3.1.61). Catalysed by 2-oxoglutarate dehydrogenase E2 component (dihydrolipoamide succinyltransferase): C1M53_11985.

This pathway is Lipoic acid metabolism - Mesorhizobium sp. Pch-S.
KEGG pathway mesp00785
Class: Metabolism > Metabolism of cofactors and vitamins

## Modules complete in this genome
- Glycine cleavage system (M00621)
- Pyruvate oxidation, pyruvate => acetyl-CoA (M00307)
- Lipoic acid biosynthesis, plants and bacteria, octanoyl-ACP => dihydrolipoyl-E2/H (M00881)
